Amino sugar and nucleotide sugar metabolism in an organism or community that the file does not name
Subsystem of draft (Fxe/biomodels), a genome-scale metabolic model of an organism or community that the file does not name. It holds 9 reactions.

1. D-Glucosamine 1-phosphate 1,6-phosphomutase (R02060), EC 5.4.2.10
   D-Glucosamine 6-phosphate → alpha-D-Glucosamine 1-phosphate  (cytoplasm)

2. Acetyl-CoA:D-glucosamine-1-phosphate N-acetyltransferase (R05332), EC 2.3.1.157, 2.7.7.23
   Acetyl-CoA + alpha-D-Glucosamine 1-phosphate → CoA + N-Acetyl-alpha-D-glucosamine 1-phosphate  (cytoplasm)

3. UTP:N-acetyl-alpha-D-glucosamine-1-phosphate uridylyltransferase (R00416), EC 2.3.1.157, 2.7.7.23
   UTP + N-Acetyl-alpha-D-glucosamine 1-phosphate → Diphosphate + UDP-N-acetyl-alpha-D-glucosamine  (cytoplasm)

4. Phosphoenolpyruvate:UDP-N-acetyl-D-glucosamine 1-carboxyvinyl-transferase (R00660), EC 2.5.1.7
   UDP-N-acetyl-alpha-D-glucosamine + Phosphoenolpyruvate → Orthophosphate + UDP-N-acetyl-3-(1-carboxyvinyl)-D-glucosamine  (cytoplasm)

5. UDP-N-acetylmuramate:NADP+ oxidoreductase (R03192), EC 1.1.1.158
   NADPH + H+ + UDP-N-acetyl-3-(1-carboxyvinyl)-D-glucosamine → NADP+ + UDP-N-acetylmuramate  (cytoplasm)

6. CDPglucose 4,6-hydro-lyase (R02426), EC 4.2.1.45
   CDP-glucose → H2O + CDP-4-dehydro-6-deoxy-D-glucose  (cytoplasm)

7. CDP-4-dehydro-3,6-dideoxy-D-glucose:NAD+ 3-oxydoreductase (R03391), EC 1.17.1.1
   NADH + H+ + CDP-4-dehydro-6-deoxy-D-glucose → H2O + NAD+ + CDP-4-dehydro-3_6-dideoxy-D-glucose  (cytoplasm)

8. CDP-alpha-D-paratose:NADP+ 4-oxidoreductase (R04265), EC 1.1.1.342
   NADPH + H+ + CDP-4-dehydro-3_6-dideoxy-D-glucose → NADP+ + CDP-3_6-dideoxy-D-glucose  (cytoplasm)

9. CDP-3,6-dideoxy-D-glucose 2-epimerase (R04266), EC 5.1.3.10
   CDP-3_6-dideoxy-D-glucose ⇌ CDP-3_6-dideoxy-D-mannose  (cytoplasm)